143387.63 (emmamglass/ProbioticsAndWomensHealth): Fatty Acid Degradation
Organism: Fusobacterium necrophorum subsp. funduliforme
3 reactions and 13 genes.
The model file names no subsystems; reactions are grouped by the subsystem or pathway that their identifiers have in BiGG, VMH, KEGG or MetaCyc, so a group may be only a fragment of its pathway.
Identifiers like ctc:CTC_01387 are KEGG genes, often of other species, which seem to stand in for this genome's matching genes.

1. Butanoyl-CoA:oxygen 2-oxidoreductase, EC 1.3.3.6, 1.3.8.1, 1.3.99.-
   FAD + Butyryl-CoA <-> Crotonyl-CoA + FADH2  (cytosol)
   Genes: ctc:CTC_01387 or fnu:FN1535 or acac:EYQ97_00785 or cazo:G3A45_00360 or tfr:BR63_17730 or fnu:FN1424 or fnf:BSQ88_03265

2. Probable Enoyl-Coa Hydratase/Isomerase, EC 4.2.1.-, 4.2.1.17, 4.2.1.55
   H2O + Crotonyl-CoA <-> (S)-3-Hydroxybutyryl-CoA  (cytosol)
   Genes: fnf:BSQ88_04010 or fnf:BSQ88_04045 or pir:VN12_13235 or fnf:BSQ88_09480 or psyg:AK825_07035

3. Acetyl-Coa C-Acyltransferase, Putative / 3-Ketoacyl-Coa Thiolase, Putative, EC 2.3.1.9
   2 Acetyl-CoA <-> CoA + Acetoacetyl-CoA  (cytosol)
   Genes: fnf:BSQ88_04235

Genes: ctc:CTC_01387, fnu:FN1535, acac:EYQ97_00785, cazo:G3A45_00360, tfr:BR63_17730, fnu:FN1424, fnf:BSQ88_03265, fnf:BSQ88_04010, fnf:BSQ88_04045, pir:VN12_13235, fnf:BSQ88_09480, psyg:AK825_07035, fnf:BSQ88_04235